Sulfur metabolism in Allochromatium vinosum DSM 180
Subsystem of KBase model GCF_000025485.1, a genome-scale metabolic model of Allochromatium vinosum DSM 180. It holds 4 reactions and 4 genes.
The model file names no subsystems; reactions are grouped by the subsystem or pathway that their identifiers have in BiGG, VMH, KEGG or MetaCyc, so a group may be only a fragment of its pathway.

reaction | equation | compartment | EC | gene rule | PMID
rxn11934_c0: AMP,sulfite:acceptor oxidoreductase (adenosine-5'-phosphosulfate-forming) | APS + FADH2 => FAD + AMP + 2 H+ + Sulfite | cytosol | 1.8.99.2 | ALVIN_RS05545 and ALVIN_RS05550 | -
rxn00623_c0: hydrogen-sulfide:NADP+ oxidoreductase | 3 H2O + 3 NADP + H2S <=> 3 NADPH + 3 H+ + Sulfite | cytosol | 1.8.1.2, 1.8.2.2 | ALVIN_RS12215 | -
rxn05256_c0: AMP,sulfite:thioredoxin-disulfide oxidoreductase(adenosine-5'-phosphosulfate-forming) | APS + trdrd => AMP + H+ + Sulfite + trdox | cytosol | 1.8.4.10 | ALVIN_RS12220 | -
rxn05239_c0: adenosine 3',5'-bisphosphate,sulfite:oxidized-thioredoxin oxidoreductase (3'-phosphoadenosine-5'-phosphosulfate -forming) | 3-phosphoadenylylsulfate + trdrd => Adenosine 3-5-bisphosphate + H+ + Sulfite + trdox | cytosol | 1.8.4.8 | ALVIN_RS12220 | -

Genes: ALVIN_RS05545, ALVIN_RS05550, ALVIN_RS12220, ALVIN_RS12215